Styrene degradation in Acidovorax avenae (strain ATCC 19860 / DSM 7227 / JCM 20985 / NCPPB 1011)
Subsystem of Path2Models BMID000000141860, a genome-scale metabolic model of Acidovorax avenae (strain ATCC 19860 / DSM 7227 / JCM 20985 / NCPPB 1011). It holds 8 reactions and 10 genes.
The model assigns no subsystems; reactions are grouped by the KEGG pathway of their KEGG reaction, so a group may be only a fragment of its pathway. Arrows are two-way because the pipeline did not curate directions.

1. 4-Maleylacetoacetate cis-trans-isomerase, EC 5.2.1.2
   4-maleylacetoacetate <=> 4-fumarylacetoacetate(2-)  (intracellular)
   Genes: maiA
   KEGG R03181

2. 4-fumarylacetoacetate fumarylhydrolase, EC 3.7.1.2
   H2O + 4-fumarylacetoacetate(2-) <=> H(+) + acetoacetate + fumarate(2-)  (intracellular)
   Genes: fahA or ACAV_RS03140
   KEGG R01364

3. phenylacetonitrile aminohydrolase, EC 3.5.5.1
   2 H2O + phenylacetonitrile <=> NH4(+) + phenylacetate  (intracellular)
   Genes: ACAV_RS22195 or ACAV_RS22805
   KEGG R07855

4. 2-phenylacetamide amidohydrolase, EC 3.5.1.4
   H(+) + H2O + 2-phenylacetamide <=> H(+) + NH4(+) + phenylacetate  (intracellular)
   Genes: ACAV_RS01185 or ACAV_RS12030
   KEGG R02540

5. R05551, EC 3.5.1.4, 3.5.1.49
   H2O + acrylamide <=> acrylate + NH4(+)  (intracellular)
   Genes: ACAV_RS01185 or ACAV_RS12030
   KEGG R05551

6. Acrylonitrile aminohydrolase, EC 3.5.5.1, 3.5.5.5, 3.5.5.7
   H(+) + 2 H2O + acrylonitrile <=> H(+) + acrylate + NH4(+)  (intracellular)
   Genes: ACAV_RS16555
   KEGG R05358

7. 2-phenylacetamide hydro-lyase (nitrile-forming), EC 4.2.1.84
   H2O + phenylacetonitrile <=> 2-phenylacetamide  (intracellular)
   Genes: nthB or nthA
   KEGG R07854

8. acrylamide hydro-lyase, EC 4.2.1.66, 4.2.1.84
   H2O + acrylonitrile <=> acrylamide  (intracellular)
   Genes: nthB or nthA
   KEGG R05379

Genes: maiA, fahA, ACAV_RS03140, ACAV_RS01185, ACAV_RS12030, ACAV_RS22195, ACAV_RS22805, nthB, nthA, ACAV_RS16555